One subsystem of AGORA2 Escherichia coli KTE39, a genome-scale metabolic model of Escherichia coli KTE39, version 2.01: 1138 reactions (part 5 of 6).

reaction | equation | compartment | EC | gene rule | PMID
MOPS transport via ABC system, periplasmatic | ATP [cytosol] + Water [cytosol] + 3-(n-Morpholino)Propanesulfonic Acid [periplasm] => ADP [cytosol] + proton [cytosol] + 3-(n-Morpholino)Propanesulfonic Acid [cytosol] + hydrogenphosphate [cytosol] | several | - | - | -
Menaquinone 7 secretion, periplasmatic | Menaquinone 7 [cytosol] => Menaquinone 7 [periplasm] | several | - | - | -
Menaquinone 7 diffusion extracellular to periplasm | Menaquinone 7 [extracellular space] <=> Menaquinone 7 [periplasm] | several | - | - | -
Morphine 3-Glucuronide diffusion extracellular to periplasm | Morphine 3-Glucuronide [extracellular space] <=> Morphine 3-Glucuronide [periplasm] | several | - | - | -
Glucuronate transport in via proton symport Morphine 3-Glucuronide, periplasmatic | proton [periplasm] + Morphine 3-Glucuronide [periplasm] => proton [cytosol] + Morphine 3-Glucuronide [cytosol] | several | - | - | -
Morphine 6-Glucuronide diffusion extracellular to periplasm | Morphine 6-Glucuronide [extracellular space] <=> Morphine 6-Glucuronide [periplasm] | several | - | - | -
Glucuronate transport in via proton symport Morphine 6-Glucuronide, periplasmatic | proton [periplasm] + Morphine 6-Glucuronide [periplasm] => proton [cytosol] + Morphine 6-Glucuronide [cytosol] | several | - | - | -
beta-glucuronidase reaction product export Morphine, periplasmatic | Morphine [cytosol] => Morphine [periplasm] | several | - | - | -
Morphine diffusion extracellular to periplasm | Morphine [extracellular space] <=> Morphine [periplasm] | several | - | - | -
methanesulfonate diffusion extracellular to periplasm | methanesulfonate [extracellular space] <=> methanesulfonate [periplasm] | several | - | - | -
methanesulfonate transport via ABC system (periplasm), periplasmatic | ATP [cytosol] + Water [cytosol] + methanesulfonate [periplasm] => ADP [cytosol] + proton [cytosol] + methanesulfonate [cytosol] + hydrogenphosphate [cytosol] | several | - | - | -
Transport of Thf, Extracellular , periplasmatic | 5-Methyltetrahydrofolate [cytosol] => 5-Methyltetrahydrofolate [periplasm] | several | - | - | -
Metronidazole Beta-D-Glucuronide diffusion extracellular to periplasm | Metronidazole Beta-D-Glucuronide [extracellular space] <=> Metronidazole Beta-D-Glucuronide [periplasm] | several | - | - | -
Glucuronate transport in via proton symport Metronidazole Beta-D-Glucuronide, periplasmatic | proton [periplasm] + Metronidazole Beta-D-Glucuronide [periplasm] => proton [cytosol] + Metronidazole Beta-D-Glucuronide [cytosol] | several | - | - | -
beta-glucuronidase reaction product export Metronidazole, periplasmatic | Metronidazole [cytosol] => Metronidazole [periplasm] | several | - | - | -
Metronidazole diffusion extracellular to periplasm | Metronidazole [extracellular space] <=> Metronidazole [periplasm] | several | - | - | -
Sodium diffusion extracellular to periplasm | Sodium [extracellular space] <=> Sodium [periplasm] | several | - | - | -
Nicotinic acid transport by proton symport reversible, periplasmatic | proton [cytosol] + Nicotinate [cytosol] <=> proton [periplasm] + Nicotinate [periplasm] | several | - | - | -
Nicotinate diffusion extracellular to periplasm | Nicotinate [extracellular space] <=> Nicotinate [periplasm] | several | - | - | -
Sodium Proton Antiporter (H:Na Is 1:1), periplasmatic | proton [periplasm] + Sodium [cytosol] <=> proton [cytosol] + Sodium [periplasm] | several | - | - | -
Nicotinamide transport by proton symport reversible, periplasmatic | proton [cytosol] + Nicotinamide [cytosol] <=> proton [periplasm] + Nicotinamide [periplasm] | several | - | - | -
Nicotinamide diffusion extracellular to periplasm | Nicotinamide [extracellular space] <=> Nicotinamide [periplasm] | several | - | - | -
Transport of Ammonium ion, periplasmatic | Ammonium [periplasm] <=> Ammonium [cytosol] | several | - | - | -
Ammonium diffusion extracellular to periplasm | Ammonium [extracellular space] <=> Ammonium [periplasm] | several | - | - | -
NMN diffusion extracellular to periplasm | NMN [extracellular space] <=> NMN [periplasm] | several | - | - | -
NMN permease, periplasmatic | NMN [periplasm] => NMN [cytosol] | several | - | - | -
Nitrite diffusion extracellular to periplasm | Nitrite [extracellular space] <=> Nitrite [periplasm] | several | - | - | -
nitrite transport in via proton symport, irreversible, periplasmatic | proton [periplasm] + Nitrite [periplasm] => proton [cytosol] + Nitrite [cytosol] | several | - | - | -
nitrate transport in via nitrite antiport, periplasmatic | Nitrite [cytosol] + Nitrate [periplasm] => Nitrite [periplasm] + Nitrate [cytosol] | several | - | - | -
Nitrate diffusion extracellular to periplasm | Nitrate [extracellular space] <=> Nitrate [periplasm] | several | - | - | -
nitrate transport via ABC system, periplasmatic | ATP [cytosol] + Water [cytosol] + Nitrate [periplasm] => ADP [cytosol] + proton [cytosol] + Nitrate [cytosol] + hydrogenphosphate [cytosol] | several | 3.6.3.26 | - | -
nitrate transport in via proton symport, periplasmatic | proton [periplasm] + Nitrate [periplasm] => proton [cytosol] + Nitrate [cytosol] | several | - | - | -
Nisoldipine (M5) Glucuronide diffusion extracellular to periplasm | Nisoldipine (M5) Glucuronide [extracellular space] <=> Nisoldipine (M5) Glucuronide [periplasm] | several | - | - | -
Glucuronate transport in via proton symport Nisoldipine (M5) Glucuronide, periplasmatic | proton [periplasm] + Nisoldipine (M5) Glucuronide [periplasm] => proton [cytosol] + Nisoldipine (M5) Glucuronide [cytosol] | several | - | - | -
beta-glucuronidase reaction product export Nisoldipine (M5), periplasmatic | Nisoldipine (M5) [cytosol] => Nisoldipine (M5) [periplasm] | several | - | - | -
Nisoldipine (M5) diffusion extracellular to periplasm | Nisoldipine (M5) [extracellular space] <=> Nisoldipine (M5) [periplasm] | several | - | - | -
Norverapamil Glucuronide diffusion extracellular to periplasm | Norverapamil Glucuronide [extracellular space] <=> Norverapamil Glucuronide [periplasm] | several | - | - | -
Glucuronate transport in via proton symport Norverapamil Glucuronide, periplasmatic | proton [periplasm] + Norverapamil Glucuronide [periplasm] => proton [cytosol] + Norverapamil Glucuronide [cytosol] | several | - | - | -
Norverapamil diffusion extracellular to periplasm | Norverapamil [extracellular space] <=> Norverapamil [periplasm] | several | - | - | -
N-Hydroxylated Phenacetin Glucuronide diffusion extracellular to periplasm | N-Hydroxylated Phenacetin Glucuronide [extracellular space] <=> N-Hydroxylated Phenacetin Glucuronide [periplasm] | several | - | - | -
Glucuronate transport in via proton symport N-Hydroxylated Phenacetin Glucuronide, periplasmatic | N-Hydroxylated Phenacetin Glucuronide [periplasm] + proton [periplasm] => N-Hydroxylated Phenacetin Glucuronide [cytosol] + proton [cytosol] | several | - | - | -
beta-glucuronidase reaction product export N-Hydroxylated Phenacetin, periplasmatic | N-Hydroxylated Phenacetin [cytosol] => N-Hydroxylated Phenacetin [periplasm] | several | - | - | -
N-Hydroxylated Phenacetin diffusion extracellular to periplasm | N-Hydroxylated Phenacetin [extracellular space] <=> N-Hydroxylated Phenacetin [periplasm] | several | - | - | -
O2 transport in via diffusion, periplasmatic | O2 [periplasm] => O2 [cytosol] | several | - | - | -
O2 diffusion extracellular to periplasm | O2 [extracellular space] <=> O2 [periplasm] | several | - | - | -
octadecanoate (n-C18:0) diffusion extracellular to periplasm | octadecanoate (n-C18:0) [extracellular space] <=> octadecanoate (n-C18:0) [periplasm] | several | - | - | -
Octadecanoate transport via proton symport, periplasmatic | proton [periplasm] + octadecanoate (n-C18:0) [periplasm] => proton [cytosol] + octadecanoate (n-C18:0) [cytosol] | several | - | - | -
O-Desmethylepigalantamine Glucuronide diffusion extracellular to periplasm | O-Desmethylepigalantamine Glucuronide [extracellular space] <=> O-Desmethylepigalantamine Glucuronide [periplasm] | several | - | - | -
Glucuronate transport in via proton symport O-Desmethylepigalantamine Glucuronide, periplasmatic | proton [periplasm] + O-Desmethylepigalantamine Glucuronide [periplasm] => proton [cytosol] + O-Desmethylepigalantamine Glucuronide [cytosol] | several | - | - | -
beta-glucuronidase reaction product export O-Desmethylepigalantamine, periplasmatic | O-Desmethylepigalantamine [cytosol] => O-Desmethylepigalantamine [periplasm] | several | - | - | -
O-Desmethylepigalantamine diffusion extracellular to periplasm | O-Desmethylepigalantamine [extracellular space] <=> O-Desmethylepigalantamine [periplasm] | several | - | - | -
O-Desmethylgalantamine Glucuronide diffusion extracellular to periplasm | O-Desmethylgalantamine Glucuronide [extracellular space] <=> O-Desmethylgalantamine Glucuronide [periplasm] | several | - | - | -
Glucuronate transport in via proton symport O-Desmethylgalantamine Glucuronide, periplasmatic | proton [periplasm] + O-Desmethylgalantamine Glucuronide [periplasm] => proton [cytosol] + O-Desmethylgalantamine Glucuronide [cytosol] | several | - | - | -
beta-glucuronidase reaction product export O-Desmethylgalantamine, periplasmatic | O-Desmethylgalantamine [cytosol] => O-Desmethylgalantamine [periplasm] | several | - | - | -
O-Desmethylgalantamine diffusion extracellular to periplasm | O-Desmethylgalantamine [extracellular space] <=> O-Desmethylgalantamine [periplasm] | several | - | - | -
Etravarine Monohydroxylated Glucuronide (M7) diffusion extracellular to periplasm | Etravarine Monohydroxylated Glucuronide (M7) [extracellular space] <=> Etravarine Monohydroxylated Glucuronide (M7) [periplasm] | several | - | - | -
Glucuronate transport in via proton symport Etravarine Monohydroxylated Glucuronide (M7), periplasmatic | proton [periplasm] + Etravarine Monohydroxylated Glucuronide (M7) [periplasm] => proton [cytosol] + Etravarine Monohydroxylated Glucuronide (M7) [cytosol] | several | - | - | -
beta-glucuronidase reaction product export Etravarine Monohydroxylated (M1  M2  M3), periplasmatic | Etravarine Monohydroxylated (M1, M2, M3) [cytosol] => Etravarine Monohydroxylated (M1, M2, M3) [periplasm] | several | - | - | -
Etravarine Monohydroxylated (M1, M2, M3) diffusion extracellular to periplasm | Etravarine Monohydroxylated (M1, M2, M3) [extracellular space] <=> Etravarine Monohydroxylated (M1, M2, M3) [periplasm] | several | - | - | -
Phenobarbital O-Glucuronide diffusion extracellular to periplasm | Phenobarbital O-Glucuronide [extracellular space] <=> Phenobarbital O-Glucuronide [periplasm] | several | - | - | -
Glucuronate transport in via proton symport Phenobarbital O-Glucuronide, periplasmatic | proton [periplasm] + Phenobarbital O-Glucuronide [periplasm] => proton [cytosol] + Phenobarbital O-Glucuronide [cytosol] | several | - | - | -
beta-glucuronidase reaction product export P-Hydroxyphenobarbital, periplasmatic | P-Hydroxyphenobarbital [cytosol] => P-Hydroxyphenobarbital [periplasm] | several | - | - | -
P-Hydroxyphenobarbital diffusion extracellular to periplasm | P-Hydroxyphenobarbital [extracellular space] <=> P-Hydroxyphenobarbital [periplasm] | several | - | - | -
Oxalate secretion by diffusion, periplasmatic | oxalate(2-) [cytosol] => oxalate(2-) [periplasm] | several | - | - | -
oxalate(2-) diffusion extracellular to periplasm | oxalate(2-) [extracellular space] <=> oxalate(2-) [periplasm] | several | - | - | -
phenylacetate diffusion extracellular to periplasm | phenylacetate [extracellular space] <=> phenylacetate [periplasm] | several | - | - | -
phenylacetate transport in via proton symporter, periplasmatic | proton [periplasm] + phenylacetate [periplasm] <=> proton [cytosol] + phenylacetate [cytosol] | several | - | - | -
Lead diffusion extracellular to periplasm | Lead [extracellular space] <=> Lead [periplasm] | several | - | - | -
Lead (Pb+2) ABC transporter, periplasmatic | ATP [cytosol] + Water [cytosol] + Lead [cytosol] => ADP [cytosol] + proton [cytosol] + Lead [periplasm] + hydrogenphosphate [cytosol] | several | - | - | -
p-Cresol diffusion extracellular to periplasm | p-Cresol [extracellular space] <=> p-Cresol [periplasm] | several | - | - | -
p-cresol transport via proton symport, periplasmatic | proton [periplasm] + p-Cresol [periplasm] <=> proton [cytosol] + p-Cresol [cytosol] | several | - | - | -
Protoheme diffusion extracellular to periplasm | Protoheme [extracellular space] <=> Protoheme [periplasm] | several | - | - | -
Heme transport via ABC system, periplasmatic | ATP [cytosol] + Water [cytosol] + Protoheme [periplasm] => ADP [cytosol] + proton [cytosol] + Protoheme [cytosol] + hydrogenphosphate [cytosol] | several | - | - | -
L-phenylalanine diffusion extracellular to periplasm | L-phenylalanine [extracellular space] <=> L-phenylalanine [periplasm] | several | - | - | -
L-phenylalanine transport via proton symport, periplasmatic | proton [periplasm] + L-phenylalanine [periplasm] => proton [cytosol] + L-phenylalanine [cytosol] | several | - | - | -
Transport of L-Phenylalanine  via Diffusion, periplasmatic | L-phenylalanine [periplasm] <=> L-phenylalanine [cytosol] | several | - | - | -
3-(3-Hydroxyphenyl)Propionate Glucuronide diffusion extracellular to periplasm | 3-(3-Hydroxyphenyl)Propionate Glucuronide [extracellular space] <=> 3-(3-Hydroxyphenyl)Propionate Glucuronide [periplasm] | several | - | - | -
Glucuronate transport in via proton symport 3-(3-Hydroxyphenyl)Propionate Glucuronide, periplasmatic | proton [periplasm] + 3-(3-Hydroxyphenyl)Propionate Glucuronide [periplasm] => proton [cytosol] + 3-(3-Hydroxyphenyl)Propionate Glucuronide [cytosol] | several | - | - | -
beta-glucuronidase reaction product export 3-(3-hydroxyphenyl)propionate, periplasmatic | p-hydroxyphenylpropionic acid [cytosol] => p-hydroxyphenylpropionic acid [periplasm] | several | - | - | -
p-hydroxyphenylpropionic acid diffusion extracellular to periplasm | p-hydroxyphenylpropionic acid [extracellular space] <=> p-hydroxyphenylpropionic acid [periplasm] | several | - | - | -
Phenacetin Glucuronide diffusion extracellular to periplasm | Phenacetin Glucuronide [extracellular space] <=> Phenacetin Glucuronide [periplasm] | several | - | - | -
Glucuronate transport in via proton symport Phenacetin Glucuronide, periplasmatic | proton [periplasm] + Phenacetin Glucuronide [periplasm] => proton [cytosol] + Phenacetin Glucuronide [cytosol] | several | - | - | -
Pimelate diffusion extracellular to periplasm | Pimelate [extracellular space] <=> Pimelate [periplasm] | several | - | - | -
pimelate transport via diffusion, reversible, periplasmatic | Pimelate [periplasm] <=> Pimelate [cytosol] | several | - | - | -
phosphate transport via ABC system, periplasmatic | ATP [cytosol] + Water [cytosol] + hydrogenphosphate [periplasm] => ADP [cytosol] + proton [cytosol] + 2 hydrogenphosphate [cytosol] | several | - | - | -
PIt6b irreversible, periplasmatic | proton [periplasm] + hydrogenphosphate [periplasm] => proton [cytosol] + hydrogenphosphate [cytosol] | several | - | - | -
PIt7ir, periplasmatic | 3 Sodium [periplasm] + hydrogenphosphate [periplasm] => 3 Sodium [cytosol] + hydrogenphosphate [cytosol] | several | - | - | -
hydrogenphosphate diffusion extracellular to periplasm | hydrogenphosphate [extracellular space] <=> hydrogenphosphate [periplasm] | several | - | - | -
(R)-Pantothenate diffusion extracellular to periplasm | (R)-Pantothenate [extracellular space] <=> (R)-Pantothenate [periplasm] | several | - | - | -
Pantothenate sodium symporter, periplasmatic | Sodium [periplasm] + (R)-Pantothenate [periplasm] => Sodium [cytosol] + (R)-Pantothenate [cytosol] | several | - | - | -
Propionate transport via proton symport reversible, periplasmatic | proton [cytosol] + Propionate [cytosol] <=> proton [periplasm] + Propionate [periplasm] | several | - | - | -
propionate diffusion extracellular to periplasm | Propionate [extracellular space] <=> Propionate [periplasm] | several | - | - | -
Diphosphate exporter, periplasmatic | Diphosphate [cytosol] => Diphosphate [periplasm] | several | - | - | -
Diphosphate diffusion extracellular to periplasm | Diphosphate [extracellular space] <=> Diphosphate [periplasm] | several | - | - | -
Phenylpropanoate diffusion extracellular to periplasm | Phenylpropanoate [extracellular space] <=> Phenylpropanoate [periplasm] | several | - | - | -
3-phenylpropionate transport via proton symport, reversible, periplasmatic | proton [periplasm] + Phenylpropanoate [periplasm] <=> proton [cytosol] + Phenylpropanoate [cytosol] | several | - | - | -
Probenecid Acyl Beta-D-Glucuronide diffusion extracellular to periplasm | Probenecid Acyl Beta-D-Glucuronide [extracellular space] <=> Probenecid Acyl Beta-D-Glucuronide [periplasm] | several | - | - | -
Glucuronate transport in via proton symport Probenecid Acyl Beta-D-Glucuronide, periplasmatic | proton [periplasm] + Probenecid Acyl Beta-D-Glucuronide [periplasm] => proton [cytosol] + Probenecid Acyl Beta-D-Glucuronide [cytosol] | several | - | - | -
beta-glucuronidase reaction product export Probenecid, periplasmatic | Probenecid [cytosol] => Probenecid [periplasm] | several | - | - | -
Probenecid diffusion extracellular to periplasm | Probenecid [extracellular space] <=> Probenecid [periplasm] | several | - | - | -
Prontosil Glucuronide diffusion extracellular to periplasm | Prontosil Glucuronide [extracellular space] <=> Prontosil Glucuronide [periplasm] | several | - | - | -
Glucuronate transport in via proton symport Prontosil Glucuronide, periplasmatic | proton [periplasm] + Prontosil Glucuronide [periplasm] => proton [cytosol] + Prontosil Glucuronide [cytosol] | several | - | - | -
beta-glucuronidase reaction product export Prontosil, periplasmatic | Prontosil [cytosol] => Prontosil [periplasm] | several | - | - | -
Prontosil diffusion extracellular to periplasm | Prontosil [extracellular space] <=> Prontosil [periplasm] | several | - | - | -
Propranolol Glucuronide diffusion extracellular to periplasm | Propranolol Glucuronide [extracellular space] <=> Propranolol Glucuronide [periplasm] | several | - | - | -
Glucuronate transport in via proton symport Propranolol Glucuronide, periplasmatic | proton [periplasm] + Propranolol Glucuronide [periplasm] => proton [cytosol] + Propranolol Glucuronide [cytosol] | several | - | - | -
beta-glucuronidase reaction product export Propranolol, periplasmatic | Propranolol [cytosol] => Propranolol [periplasm] | several | - | - | -
Propranolol diffusion extracellular to periplasm | Propranolol [extracellular space] <=> Propranolol [periplasm] | several | - | - | -
L-proline diffusion extracellular to periplasm | L-proline [extracellular space] <=> L-proline [periplasm] | several | - | - | -
Transport of Proline via Pat4, periplasmatic | L-proline [periplasm] <=> L-proline [cytosol] | several | - | - | -
L-proline transport via ABC system, periplasmatic | ATP [cytosol] + Water [cytosol] + L-proline [periplasm] => ADP [cytosol] + proton [cytosol] + hydrogenphosphate [cytosol] + L-proline [cytosol] | several | - | - | -
L proline transport in via proton symport, periplasmatic | proton [periplasm] + L-proline [periplasm] => proton [cytosol] + L-proline [cytosol] | several | - | - | -
Na+/Proline-L Symporter, periplasmatic | Sodium [periplasm] + L-proline [periplasm] => Sodium [cytosol] + L-proline [cytosol] | several | - | - | -
Paroxetine Mii Glucuronide diffusion extracellular to periplasm | Paroxetine Mii Glucuronide [extracellular space] <=> Paroxetine Mii Glucuronide [periplasm] | several | - | - | -
Glucuronate transport in via proton symport Paroxetine Mii Glucuronide, periplasmatic | proton [periplasm] + Paroxetine Mii Glucuronide [periplasm] => proton [cytosol] + Paroxetine Mii Glucuronide [cytosol] | several | - | - | -
beta-glucuronidase reaction product export Paroxetine Mii, periplasmatic | Paroxetine Mii [cytosol] => Paroxetine Mii [periplasm] | several | - | - | -
Paroxetine Mii diffusion extracellular to periplasm | Paroxetine Mii [extracellular space] <=> Paroxetine Mii [periplasm] | several | - | - | -
Paroxetine Mi Glucuronide diffusion extracellular to periplasm | Paroxetine Mi Glucuronide [extracellular space] <=> Paroxetine Mi Glucuronide [periplasm] | several | - | - | -
Glucuronate transport in via proton symport Paroxetine Mi Glucuronide, periplasmatic | proton [periplasm] + Paroxetine Mi Glucuronide [periplasm] => proton [cytosol] + Paroxetine Mi Glucuronide [cytosol] | several | - | - | -
beta-glucuronidase reaction product export Paroxetine Mi, periplasmatic | Paroxetine Mi [cytosol] => Paroxetine Mi [periplasm] | several | - | - | -
Paroxetine Mi diffusion extracellular to periplasm | Paroxetine Mi [extracellular space] <=> Paroxetine Mi [periplasm] | several | - | - | -
pitavastatin-glucuronide diffusion extracellular to periplasm | pitavastatin-glucuronide [extracellular space] <=> pitavastatin-glucuronide [periplasm] | several | - | - | -
Glucuronate transport in via proton symport pitavastatin-glucuronide, periplasmatic | proton [periplasm] + pitavastatin-glucuronide [periplasm] => proton [cytosol] + pitavastatin-glucuronide [cytosol] | several | - | - | -
beta-glucuronidase reaction product export pitavastatin, periplasmatic | pitavastatin [cytosol] => pitavastatin [periplasm] | several | - | - | -
pitavastatin diffusion extracellular to periplasm | pitavastatin [extracellular space] <=> pitavastatin [periplasm] | several | - | - | -
pravastatin glucuronide diffusion extracellular to periplasm | pravastatin glucuronide [extracellular space] <=> pravastatin glucuronide [periplasm] | several | - | - | -
Glucuronate transport in via proton symport pravastatin glucuronide, periplasmatic | proton [periplasm] + pravastatin glucuronide [periplasm] => proton [cytosol] + pravastatin glucuronide [cytosol] | several | - | - | -
beta-glucuronidase reaction product export pravastatin, periplasmatic | pravastatin [cytosol] => pravastatin [periplasm] | several | - | - | -
pravastatin diffusion extracellular to periplasm | pravastatin [extracellular space] <=> pravastatin [periplasm] | several | - | - | -
Pyridoxamine diffusion extracellular to periplasm | Pyridoxamine [extracellular space] <=> Pyridoxamine [periplasm] | several | - | - | -
Pyridoxamine transport via ECF transporter, periplasmatic | ATP [cytosol] + Water [cytosol] + Pyridoxamine [periplasm] => ADP [cytosol] + proton [cytosol] + hydrogenphosphate [cytosol] + Pyridoxamine [cytosol] | several | - | - | -
Pyridoxine diffusion extracellular to periplasm | Pyridoxine [extracellular space] <=> Pyridoxine [periplasm] | several | - | - | -
Pyridoxine transport via ECF transporter, periplasmatic | ATP [cytosol] + Water [cytosol] + Pyridoxine [periplasm] => ADP [cytosol] + proton [cytosol] + hydrogenphosphate [cytosol] + Pyridoxine [cytosol] | several | - | - | -
Pyridoxal diffusion extracellular to periplasm | Pyridoxal [extracellular space] <=> Pyridoxal [periplasm] | several | - | - | -
Pyridoxal transport via ECF transporter, periplasmatic | ATP [cytosol] + Water [cytosol] + Pyridoxal [periplasm] => ADP [cytosol] + proton [cytosol] + hydrogenphosphate [cytosol] + Pyridoxal [cytosol] | several | - | - | -
Lactam N-Glucuronide Of R406 diffusion extracellular to periplasm | Lactam N-Glucuronide Of R406 [extracellular space] <=> Lactam N-Glucuronide Of R406 [periplasm] | several | - | - | -
Glucuronate transport in via proton symport Lactam N-Glucuronide Of R406, periplasmatic | proton [periplasm] + Lactam N-Glucuronide Of R406 [periplasm] => proton [cytosol] + Lactam N-Glucuronide Of R406 [cytosol] | several | - | - | -
beta-glucuronidase reaction product export R406, periplasmatic | R406 [cytosol] => R406 [periplasm] | several | - | - | -
R406 diffusion extracellular to periplasm | R406 [extracellular space] <=> R406 [periplasm] | several | - | - | -
Glucuronide R529 diffusion extracellular to periplasm | Glucuronide R529 [extracellular space] <=> Glucuronide R529 [periplasm] | several | - | - | -
Glucuronate transport in via proton symport Glucuronide R529, periplasmatic | proton [periplasm] + Glucuronide R529 [periplasm] => proton [cytosol] + Glucuronide R529 [cytosol] | several | - | - | -
beta-glucuronidase reaction product export R529, periplasmatic | R529 [cytosol] => R529 [periplasm] | several | - | - | -
R529 diffusion extracellular to periplasm | R529 [extracellular space] <=> R529 [periplasm] | several | - | - | -
R788 (Fostamatinib) diffusion extracellular to periplasm | R788 (Fostamatinib) [extracellular space] <=> R788 (Fostamatinib) [periplasm] | several | - | - | -
regorafenib-N-?î?Ö-glucuronide diffusion extracellular to periplasm | regorafenib-N-ß-glucuronide [extracellular space] <=> regorafenib-N-ß-glucuronide [periplasm] | several | - | - | -
Glucuronate transport in via proton symport regorafenib-glucuronide, periplasmatic | proton [periplasm] + regorafenib-N-ß-glucuronide [periplasm] => proton [cytosol] + regorafenib-N-ß-glucuronide [cytosol] | several | - | - | -
beta-glucuronidase reaction product export regorafenib, periplasmatic | Regorafenib [cytosol] => Regorafenib [periplasm] | several | - | - | -
Regorafenib diffusion extracellular to periplasm | Regorafenib [extracellular space] <=> Regorafenib [periplasm] | several | - | - | -
Repaglinide Acyl-Beta-D-Glucuronide diffusion extracellular to periplasm | Repaglinide Acyl-Beta-D-Glucuronide [extracellular space] <=> Repaglinide Acyl-Beta-D-Glucuronide [periplasm] | several | - | - | -
Glucuronate transport in via proton symport Repaglinide Acyl-Beta-D-Glucuronide, periplasmatic | proton [periplasm] + Repaglinide Acyl-Beta-D-Glucuronide [periplasm] => proton [cytosol] + Repaglinide Acyl-Beta-D-Glucuronide [cytosol] | several | - | - | -
beta-glucuronidase reaction product export Repaglinide, periplasmatic | Repaglinide [cytosol] => Repaglinide [periplasm] | several | - | - | -
Repaglinide diffusion extracellular to periplasm | Repaglinide [extracellular space] <=> Repaglinide [periplasm] | several | - | - | -
Riboflavin diffusion extracellular to periplasm | Riboflavin [extracellular space] <=> Riboflavin [periplasm] | several | - | - | -
riboflavin transport in via proton symport reversible, periplasmatic | proton [periplasm] + Riboflavin [periplasm] <=> proton [cytosol] + Riboflavin [cytosol] | several | - | - | -
D-ribose diffusion extracellular to periplasm | D-ribose [extracellular space] <=> D-ribose [periplasm] | several | - | - | -
D-ribose transport via ABC system, periplasmatic | ATP [cytosol] + Water [cytosol] + D-ribose [periplasm] => ADP [cytosol] + proton [cytosol] + hydrogenphosphate [cytosol] + D-ribose [cytosol] | several | 3.6.3.17 | - | -
D-ribose transport out via ABC system, periplasmatic | ATP [cytosol] + Water [cytosol] + D-ribose [cytosol] => ADP [cytosol] + proton [cytosol] + hydrogenphosphate [cytosol] + D-ribose [periplasm] | several | - | - | -
L-Rhamnose diffusion extracellular to periplasm | L-Rhamnose [extracellular space] <=> L-Rhamnose [periplasm] | several | - | - | -
L-rhamnose transport via proton symport, periplasmatic | proton [periplasm] + L-Rhamnose [periplasm] <=> proton [cytosol] + L-Rhamnose [cytosol] | several | - | - | -
SKF 104557 Carbamyl Glucuronide diffusion extracellular to periplasm | SKF 104557 Carbamyl Glucuronide [extracellular space] <=> SKF 104557 Carbamyl Glucuronide [periplasm] | several | - | - | -
Glucuronate transport in via proton symport SKF 104557 Carbamyl Glucuronide, periplasmatic | proton [periplasm] + SKF 104557 Carbamyl Glucuronide [periplasm] => proton [cytosol] + SKF 104557 Carbamyl Glucuronide [cytosol] | several | - | - | -
beta-glucuronidase reaction product export SKF 104557  (N-Despropyl Ropinirole), periplasmatic | SKF 104557 (N-Despropyl Ropinirole) [cytosol] => SKF 104557 (N-Despropyl Ropinirole) [periplasm] | several | - | - | -
SKF 104557  (N-Despropyl Ropinirole) diffusion extracellular to periplasm | SKF 104557 (N-Despropyl Ropinirole) [extracellular space] <=> SKF 104557 (N-Despropyl Ropinirole) [periplasm] | several | - | - | -
SKF 96990 Glucuronide diffusion extracellular to periplasm | SKF 96990 Glucuronide [extracellular space] <=> SKF 96990 Glucuronide [periplasm] | several | - | - | -
Glucuronate transport in via proton symport SKF 96990 Glucuronide, periplasmatic | proton [periplasm] + SKF 96990 Glucuronide [periplasm] => proton [cytosol] + SKF 96990 Glucuronide [cytosol] | several | - | - | -
beta-glucuronidase reaction product export SKF 96990, periplasmatic | SKF 96990 [cytosol] => SKF 96990 [periplasm] | several | - | - | -
SKF 96990 diffusion extracellular to periplasm | SKF 96990 [extracellular space] <=> SKF 96990 [periplasm] | several | - | - | -
SKF 89124 Glucuronide diffusion extracellular to periplasm | SKF 89124 Glucuronide [extracellular space] <=> SKF 89124 Glucuronide [periplasm] | several | - | - | -
Glucuronate transport in via proton symport SKF 89124 Glucuronide, periplasmatic | proton [periplasm] + SKF 89124 Glucuronide [periplasm] => proton [cytosol] + SKF 89124 Glucuronide [cytosol] | several | - | - | -
beta-glucuronidase reaction product export Hydroxy Ropinirole, periplasmatic | Hydroxy Ropinirole [cytosol] => Hydroxy Ropinirole [periplasm] | several | - | - | -
Hydroxy Ropinirole diffusion extracellular to periplasm | Hydroxy Ropinirole [extracellular space] <=> Hydroxy Ropinirole [periplasm] | several | - | - | -
rosuvastatin-glucuronide diffusion extracellular to periplasm | rosuvastatin-glucuronide [extracellular space] <=> rosuvastatin-glucuronide [periplasm] | several | - | - | -
Glucuronate transport in via proton symport rosuvastatin-glucuronide, periplasmatic | proton [periplasm] + rosuvastatin-glucuronide [periplasm] => proton [cytosol] + rosuvastatin-glucuronide [cytosol] | several | - | - | -
beta-glucuronidase reaction product export rosuvastatin, periplasmatic | rosuvastatin [cytosol] => rosuvastatin [periplasm] | several | - | - | -
rosuvastatin diffusion extracellular to periplasm | rosuvastatin [extracellular space] <=> rosuvastatin [periplasm] | several | - | - | -
R-6-Hydroxywarfarin Glucuronate diffusion extracellular to periplasm | R-6-Hydroxywarfarin Glucuronate [extracellular space] <=> R-6-Hydroxywarfarin Glucuronate [periplasm] | several | - | - | -
Glucuronate transport in via proton symport R-6-Hydroxywarfarin Glucuronate, periplasmatic | R-6-Hydroxywarfarin Glucuronate [periplasm] + proton [periplasm] => R-6-Hydroxywarfarin Glucuronate [cytosol] + proton [cytosol] | several | - | - | -
beta-glucuronidase reaction product export R-6-Hydroxywarfarin, periplasmatic | R-6-Hydroxywarfarin [cytosol] => R-6-Hydroxywarfarin [periplasm] | several | - | - | -
R-6-Hydroxywarfarin diffusion extracellular to periplasm | R-6-Hydroxywarfarin [extracellular space] <=> R-6-Hydroxywarfarin [periplasm] | several | - | - | -
R-7-Hydroxy Warfarin Glucuronate diffusion extracellular to periplasm | R-7-Hydroxy Warfarin Glucuronate [extracellular space] <=> R-7-Hydroxy Warfarin Glucuronate [periplasm] | several | - | - | -
Glucuronate transport in via proton symport R-7-Hydroxy Warfarin Glucuronate, periplasmatic | R-7-Hydroxy Warfarin Glucuronate [periplasm] + proton [periplasm] => R-7-Hydroxy Warfarin Glucuronate [cytosol] + proton [cytosol] | several | - | - | -
beta-glucuronidase reaction product export R-7-Hydroxywarfarin, periplasmatic | R-7-Hydroxywarfarin [cytosol] => R-7-Hydroxywarfarin [periplasm] | several | - | - | -
R-7-Hydroxywarfarin diffusion extracellular to periplasm | R-7-Hydroxywarfarin [extracellular space] <=> R-7-Hydroxywarfarin [periplasm] | several | - | - | -
R-8-Hydroxywarfarin Glucuronate diffusion extracellular to periplasm | R-8-Hydroxywarfarin Glucuronate [extracellular space] <=> R-8-Hydroxywarfarin Glucuronate [periplasm] | several | - | - | -
Glucuronate transport in via proton symport R-8-Hydroxywarfarin Glucuronate, periplasmatic | R-8-Hydroxywarfarin Glucuronate [periplasm] + proton [periplasm] => R-8-Hydroxywarfarin Glucuronate [cytosol] + proton [cytosol] | several | - | - | -
beta-glucuronidase reaction product export R-8-Hydroxywarfarin, periplasmatic | R-8-Hydroxywarfarin [cytosol] => R-8-Hydroxywarfarin [periplasm] | several | - | - | -
R-8-Hydroxywarfarin diffusion extracellular to periplasm | R-8-Hydroxywarfarin [extracellular space] <=> R-8-Hydroxywarfarin [periplasm] | several | - | - | -
Salicin diffusion extracellular to periplasm | Salicin [extracellular space] <=> Salicin [periplasm] | several | - | - | -
salicin transport via PEP:Pyr PTS, periplasmatic | Phosphoenolpyruvate [cytosol] + Salicin [periplasm] => Pyruvate [cytosol] + Salicin 6-phosphate [cytosol] | several | - | - | -
D-glucitol diffusion extracellular to periplasm | D-glucitol [extracellular space] <=> D-glucitol [periplasm] | several | - | - | -
D sorbitol transport via PEPPyr PTS, periplasmatic | Phosphoenolpyruvate [cytosol] + D-glucitol [periplasm] => Pyruvate [cytosol] + D-Sorbitol 6-phosphate [cytosol] | several | - | - | -
beta-glucuronidase reaction product export Sb-611855 (Intermediate Of M3), periplasmatic | Sb-611855 (Intermediate Of M3) [cytosol] => Sb-611855 (Intermediate Of M3) [periplasm] | several | - | - | -
Sb-611855 (Intermediate Of M3) diffusion extracellular to periplasm | Sb-611855 (Intermediate Of M3) [extracellular space] <=> Sb-611855 (Intermediate Of M3) [periplasm] | several | - | - | -
beta-glucuronidase reaction product export Sb_Y (Intermediate Of M4), periplasmatic | Sb_Y (Intermediate Of M4) [cytosol] => Sb_Y (Intermediate Of M4) [periplasm] | several | - | - | -
Sb_Y (Intermediate Of M4) diffusion extracellular to periplasm | Sb_Y (Intermediate Of M4) [extracellular space] <=> Sb_Y (Intermediate Of M4) [periplasm] | several | - | - | -
SCH 488128 diffusion extracellular to periplasm | SCH 488128 [extracellular space] <=> SCH 488128 [periplasm] | several | - | - | -
Glucuronate transport in via proton symport SCH 488128, periplasmatic | proton [periplasm] + SCH 488128 [periplasm] => proton [cytosol] + SCH 488128 [cytosol] | several | - | - | -
SCH 57871 Glucuronide diffusion extracellular to periplasm | SCH 57871 Glucuronide [extracellular space] <=> SCH 57871 Glucuronide [periplasm] | several | - | - | -
Glucuronate transport in via proton symport SCH 57871 Glucuronide, periplasmatic | proton [periplasm] + SCH 57871 Glucuronide [periplasm] => proton [cytosol] + SCH 57871 Glucuronide [cytosol] | several | - | - | -

Subsystem: Transport, periplasmatic